One subsystem of AGORA2 Enterococcus sp GMD3E, a genome-scale metabolic model of Enterococcus sp GMD3E, version 2.01: 4 reactions and 3 genes.

1. arabinotriose arabinosidase, EC 3.2.1.55
   Arabinotriose + 2 Water -> 3 L-arabinose  (extracellular space)
   Genes: GMD3E_RS15740 or GMD3E_RS15765

2. a-galactosidase (melibiose), EC 3.2.1.22
   Water + Melibiose -> D-Galactose + D-glucose  (cytosol)
   Genes: GMD3E_RS0311660

3. a-galactosidase (stachyose), EC 3.2.1.22
   Water + Stachyose <-> D-Galactose + Raffinose  (cytosol)
   Genes: GMD3E_RS0311660

4. Raffinose galactohydrolase, EC 3.2.1.22
   Water + Raffinose -> D-Galactose + Sucrose  (cytosol)
   Genes: GMD3E_RS0311660

Subsystem: Plant polysaccharide degradation